P3_C8 (Mvgnu/glyclact), a genome-scale metabolic model of an organism or community that the file does not name: subsystems with one or two reactions
The model file names no subsystems; reactions are grouped by the subsystem or pathway that their identifiers have in BiGG, VMH, KEGG or MetaCyc, so a group may be only a fragment of its pathway.

Alternate Carbon
- H+ + L-Lactaldehyde + NADPH ⇌ 1,3-Propanediol + NADP+ in the cytosol. 1,3-propanediol dehydrogenase, encoded by BCBOFKEN_00718.

Glycolysis
- 2-Dehydro-D-gluconate + ATP + 2 H+ → 6-Phospho-2-dehydro-D-gluconate + ADP in the cytosol. Dehydrogluconokinase (EC 2.7.1.13), no gene assigned.
- 6-Phospho-2-dehydro-D-gluconate + NADPH ⇌ 6-Phospho-D-gluconate + 2 H+ + NADP+ in the cytosol. Phosphogluconate 2 dehydrogenase (EC 1.1.1.43), encoded by BCBOFKEN_02377.

Ubiquinone and other terpenoid-quinone biosynthesis
- 2-Oxoglutarate + H+ + Isochorismate ⇌ 2-Succinyl-6-hydroxy-2,4-cyclohexadiene-1-carboxylate + CO2 + Pyruvate in the cytosol. 2 succinyl 6 hydroxy 2 4 cyclohexadiene 1 carboxylate synthase (EC 2.2.1.9, 2.5.1.64, 4.1.1.71, 4.1.3.-, 4.2.99.20), encoded by BCBOFKEN_05737.

Alanine, aspartate and glutamate metabolism
- 2-Oxoglutarate + Beta-Alanine ⇌ L-Glutamate + Malonate semialdehyde in the cytosol. 3-Aminopropanoate 2-oxoglutarate aminotransferase, encoded by BCBOFKEN_04607.
- Pyruvate + L-Serine → L-Alanine + Hydroxypyruvate in the cytosol. Serine-pyruvate aminotransferase (EC 2.6.1.51), no gene assigned.

Benzoate degradation
- CoA + 3-Oxoadipyl-CoA → Acetyl-CoA + Succinyl-CoA in the cytosol. 3-oxoadipyl-CoA thiolase (EC 2.3.1.16, 2.3.1.174), encoded by BCBOFKEN_00354.
- 4-Carboxymuconolactone + H+ → 5-Oxo-4,5-dihydrofuran-2-acetate + CO2 in the cytosol. 4 carboxymuconolactone decarboxylase (EC 4.1.1.44), encoded by BCBOFKEN_00877.

Aromatic Acid Breakdown
- 4-Hydroxyphenylacetaldehyde + H2O + NAD+ ⇌ 4-Hydroxyphenylacetate + 2 H+ + NADH in the cytosol. Aldehyde dehydrogenase  4 hydroxyphenylacetaldehyde  NAD (EC 1.2.1.53), encoded by BCBOFKEN_02257 or BCBOFKEN_04918.
- 5-Carboxy-2-oxohept-3-enedioate + H+ → 2-Hydroxyhepta-2-4-dienedioate + CO2 in the cytosol. OPET decarboxylase, encoded by BCBOFKEN_03698.

Alternate Carbon and Nitrogen source, Hydroxy proline metabolism
- Trans 4 Hydroxy L proline ⇌ Cis 4 Hydroxy D proline in the cytosol. 4 hydroxyproline epimerase, no gene assigned.

Alternate Carbon, Butanediol Metabolism
- R Acetoin + CoA + NAD+ → Acetaldehyde + Acetyl-CoA + H+ + NADH in the cytosol. Acetoin dehydrogenase, encoded by BCBOFKEN_02378 or (BCBOFKEN_03956 and BCBOFKEN_03957 and BCBOFKEN_03958) or (BCBOFKEN_02913 and BCBOFKEN_02914 and BCBOFKEN_02915 and BCBOFKEN_02916).

aminophosphonate metabolism
- 2-Aminoethylphosphonate + Pyruvate → Phosphonoacetaldehyde + L-Alanine + H+ in the cytosol. 2 aminoethylphosphonate pyruvate transaminase (EC 2.6.1.37), encoded by BCBOFKEN_04876 or (BCBOFKEN_02107 and BCBOFKEN_04876).
- Phosphonoacetaldehyde + H2O → Acetaldehyde + Phosphate in the cytosol. Phosphonoacetaldehyde hydrolase (EC 3.11.1.1), encoded by BCBOFKEN_04876.

Purine metabolism (De novo)
- 5-amino-1-(5-phospho-D-ribosyl)imidazole + ATP + CO2 + H2O → 5-amino-1-(5-phospho-D-ribosyl)imidazole-4-carboxylate + ADP + 2 H+ + Phosphate in the cytosol. Phosphoribosylaminoimidazole carboxylase  ATP dependent, encoded by BCBOFKEN_05946 and BCBOFKEN_05947.
- ATP + Glycine + 5-Phospho-beta-D-ribosylamine ⇌ ADP + N1-(5-Phospho-D-ribosyl)glycinamide + H+ + Phosphate in the cytosol. Phosphoribosylamine---glycine ligase (EC 6.3.4.13), no gene assigned.

IMP Biosynthesis
- 5-amino-1-(5-phospho-D-ribosyl)imidazole + CO2 ⇌ 5-amino-1-(5-phospho-D-ribosyl)imidazole-4-carboxylate + H+ in the cytosol. Phosphoribosylaminoimidazole carboxylase (EC 4.1.1.21), encoded by BCBOFKEN_04560.

Stickland Reaction
- 2-Oxoglutarate + D-Alanine ⇌ D-Glutamate + Pyruvate in the cytosol. D-alanine transaminase (EC 2.6.1.21), encoded by BCBOFKEN_02682.

Redox Metabolism
- Formaldehyde + H2O + NAD+ → Formate + 2 H+ + NADH in the cytosol. Aldehyde dehydrogenase  formaldehyde  NAD (EC 1.2.1.46), encoded by BCBOFKEN_04334 or BCBOFKEN_04534.

Tryptophan metabolism
- H2O + Indole 3 acetaldehyde + NAD+ → 2 H+ + Indole 3 acetate + NADH in the cytosol. Aldehyde dehydrogenase (indole-3-acetaldehyde, NAD) (EC 1.2.1.3), encoded by BCBOFKEN_02257.
- 2-Oxoglutarate + L-Tryptophan ⇌ L-Glutamate + Indolepyruvate in the cytosol. Tryptophan transaminase (EC 2.6.1.27), no gene assigned.

Vitamin B12 and protoheme metabolism
- S-Adenosyl-L-methionine + 7 H+ + Uroporphyrinogen III → S-Adenosyl-L-homocysteine + Precorrin-1 in the cytosol. SAMU3, encoded by BCBOFKEN_04685.
- S-Adenosyl-L-methionine + Precorrin-1 → S-Adenosyl-L-homocysteine + Dihydrosirohydrochlorin + 8 H+ in the cytosol. ALMPC, encoded by BCBOFKEN_04685.

Other Amino Acid Metabolism
- Acetamide + H2O → Acetate + Ammonium in the cytosol. Amidase (EC 3.5.1.4), encoded by BCBOFKEN_00342.
- D-Alanine + H2O + O2 → Hydrogen peroxide + Ammonium + Pyruvate in the cytosol. D amino acid oxidase (EC 1.4.3.19, 1.4.3.3), encoded by BCBOFKEN_04499.

Pentose and glucuronate interconversions
- L-Arabinose + H+ + NADPH → L Arabinitol + NADP+ in the cytosol. Arabinose reductase (EC 1.1.1.2, 1.1.1.21), encoded by BCBOFKEN_00276.

ARG transport
- L-Arginine [extracellular space] + Ornithine [cytosol] ⇌ L-Arginine [cytosol] + Ornithine [extracellular space]. Arginine/ornithine antiporter, encoded by BCBOFKEN_01478 or BCBOFKEN_03604.

arsenate detoxification II
- Arsenate + Reduced thioredoxin + 2 H+ → Arsenite + H2O + Oxidized thioredoxin in the cytosol. Arsenate reductase (thioredoxin) (EC 1.20.4.1, 1.20.4.4), encoded by BCBOFKEN_01520.

ROS Detoxification
- 2 Hydrogen peroxide → 2 H2O + O2 in the cytosol. Catalase (EC 1.11.1.21, 1.11.1.6), encoded by BCBOFKEN_01369 or BCBOFKEN_03691 or BCBOFKEN_04390 or BCBOFKEN_04430.
- 2 H+ + 2 Superoxide anion → Hydrogen peroxide + O2 in the cytosol. Superoxide dismutase (EC 1.15.1.1), encoded by BCBOFKEN_00095 or BCBOFKEN_01273 or (BCBOFKEN_01273 and BCBOFKEN_02381).

Sulfite metabolism
- Hydrogen cyanide + Thiosulfate → H+ + Sulfite + Thiocyanate in the cytosol. Cyanide sulfurtransferase (EC 2.8.1.1), encoded by BCBOFKEN_00161 or BCBOFKEN_01163.
- Mercaptopyruvate + Sulfite → Pyruvate + Thiosulfate in the cytosol. 3-Mercaptopyruvate:Cyanide Sulfurtransferase, encoded by BCBOFKEN_01163.

Alternate Carbon and Nitrogen source, Ectoine Metabolism
- L-2,4-Diaminobutanoate + 2-Oxoglutarate + H+ ⇌ L-Aspartate 4-semialdehyde + L-Glutamate in the cytosol. DABA aminotransferase, encoded by BCBOFKEN_02253.

Inositol Metabolism
- D-2,3-Diketo 4-deoxy-epi-inositol + H2O → 2-Deoxy-5-keto-D-gluconic acid + H+ in the cytosol. D-2,3-Diketo 4-deoxy-epi-inositol dehydratase (EC 3.7.1), encoded by BCBOFKEN_04544 and BCBOFKEN_04547.
- CoA + Malonate semialdehyde + NAD+ → Acetyl-CoA + CO2 + NADH in the cytosol. Methylmalonate-semialdehyde dehydrogenase (malonic semialdehyde) (EC 1.2.1.18, 1.2.1.27), encoded by BCBOFKEN_04548.

Alternate Carbon and Nitrogen source, D Amino acids Metabolism
- L-Cysteine ⇌ D-Cysteine in the cytosol. Cysteine racemase, no gene assigned.

Energy Metabolism
- FADH2 + Menaquinone 8 → FAD + Menaquinol 8 in the cytosol. Menaquinone:FAD oxidoreductase, encoded by BCBOFKEN_04639 or (BCBOFKEN_03146 and BCBOFKEN_04640).

Formaldehyde Metabolism
- 2 Formaldehyde + H2O → Formate + H+ + Methanol in the cytosol. Formaldehyde dismutase, no gene assigned.

Methane metabolism
- Formate + NAD+ → CO2 + NADH in the cytosol. Formate dehydrogenase (EC 1.2.1.2), encoded by BCBOFKEN_04318 or (BCBOFKEN_04315 and BCBOFKEN_04318).

Photosynthesis
- 2 Reduced ferredoxin + H+ + NADP+ ⇌ 2 Oxidized ferredoxin + NADPH in the cytosol. Ferredoxin---NADP+ reductase (EC 1.18.1.2), encoded by BCBOFKEN_04348.

TCA cycle
- Fumarate + Menaquinol 6 → Menaquinone 6 + Succinate in the cytosol. FRD5 (EC 1.3.99.1), no gene assigned.
- ATP + Bicarbonate + Pyruvate → ADP + H+ + Oxaloacetate + Phosphate in the cytosol. Pyruvate carboxylase (EC 6.4.1.1), encoded by BCBOFKEN_00435 or BCBOFKEN_02016.

Galactose metabolism
- D-Galactose 6-phosphate ⇌ D-Tagatose 6-phosphate in the cytosol. Galactose-6-phosphate isomerase, no gene assigned.
- Beta D-Galactose → D-Galactose in the cytosol. Aldose 1-epimerase (galactose) (EC 5.1.3.3), encoded by BCBOFKEN_01137.

Putative Transporters
- D-Glucarate [extracellular space] + H+ [extracellular space] → D-Glucarate [cytosol] + H+ [cytosol]. D-glucarate transport via proton symport, reversible, encoded by BCBOFKEN_01822.

Amino acid metabolism: Alanine, Aspartate and Glutamate metabolism
- 2-Oxoglutarate + 2 Reduced ferredoxin + L-Glutamine + 2 H+ → 2 Oxidized ferredoxin + 2 L-Glutamate in the cytosol. Glutamate synthase (ferredoxin), encoded by BCBOFKEN_05160.

Glutathione metabolism
- 2 Reduced glutathione + Hydrogen peroxide → Oxidized glutathione + 2 H2O in the extracellular space. Glutathione peroxidase (EC 1.11.1.9), encoded by BCBOFKEN_05635.
- 2 Reduced glutathione + Hydrogen peroxide → Oxidized glutathione + 2 H2O in the cytosol. Glutathione peridoxase (EC 1.11.1.9), encoded by BCBOFKEN_04274 or BCBOFKEN_05635.

Nitrite metabolism
- 2 H+ + Hydroxylamine + NADH ⇌ H2O + NAD+ + Ammonium in the cytosol. Hydroxylamine reductase (EC 1.7.1.10, 1.7.99.1), encoded by BCBOFKEN_01776.

Cholesterol metabolism
- Acetoacetyl-CoA + Acetyl-CoA + H2O → CoA + H+ + Hydroxymethylglutaryl CoA in the cytosol. Hydroxymethylglutaryl CoA synthase (EC 2.3.3.10), no gene assigned.

Terpenoid backbone biosynthesis
- Hydroxymethylglutaryl CoA → Acetoacetate + Acetyl-CoA in the cytosol. Hydroxymethylglutaryl-CoA lyase (EC 4.1.3.4), encoded by BCBOFKEN_02014.

Aromatic Compounds Degradation, Toluene Pathway
- 2-Hydroxymuconate semialdehyde + H2O → Formate + 2 H+ + 2-Oxopent-4-enoate in the cytosol. 2 hydroxymuconic semi aldehyde (EC 3.7.1.9), no gene assigned.

Fatty acid elongation
- Acetyl-CoA + 20 H+ + 7 Malonyl CoA + 14 NADPH → 7 CO2 + 8 CoA + 6 H2O + Hexadecanoate (n-C16:0) + 14 NADP+ in the cytosol. B-ketoacyl synthetase (palmitate, n-C16:0) (EC 2.3.1.41, 2.3.1.85), encoded by BCBOFKEN_04237 or (BCBOFKEN_00532 and BCBOFKEN_00533 and BCBOFKEN_00970 and BCBOFKEN_02730 and BCBOFKEN_05620) or (BCBOFKEN_00532 and BCBOFKEN_00533 and BCBOFKEN_03043 and BCBOFKEN_05271 and BCBOFKEN_05620).

L-alpha-aminoadipic acid (L-AAA) biosynthesis
- 2-Oxoglutarate + L-Lysine ⇌ L 2 Aminoadipate 6 semialdehyde + L-Glutamate in the cytosol. R00457, no gene assigned.

Membrane Metabolism
- ATP + (R)-3-Hydroxybutanoate + 2 L-Lysine + 2 NADP+ + 3.5 O2 + Octanoyl-CoA (n-C8:0CoA) + Salicylate + L-Serine → ADP + Carboxymycobactin T (R=8 carbon, final carbon is carboxyl group) + CO2 + CoA + 5 H2O + 2 H+ + 2 NADPH + Phosphate in the cytosol. MCBTS3, encoded by BCBOFKEN_03588 and BCBOFKEN_04525.

Cysteine and methionine metabolism
- L-Methionine ⇌ D-Methionine in the cytosol. METRR, encoded by BCBOFKEN_05454.

1 2 Propanediol Catabolism
- CoA + NAD+ + Propanal → H+ + NADH + Propanoyl-CoA in the cytosol. Methylmalonate-semialdehyde dehydrogenase (propanol) (EC 1.2.1.87), encoded by BCBOFKEN_04548.

Respiratory chain
- H+ + Menaquinone 6 + NADPH → Menaquinol 6 + NADP+ in the cytosol. NADPHQR, encoded by BCBOFKEN_04395.
- 3 H+ [cytosol] + Menaquinone 6 [cytosol] + NADPH [cytosol] → 2 H+ [extracellular space] + Menaquinol 6 [cytosol] + NADP+ [cytosol]. NDH 1, encoded by BCBOFKEN_02747 and BCBOFKEN_02749 and BCBOFKEN_03099.

Nicotinate and nicotinamide metabolism
- H+ + Nicotinate + 5-Phospho-alpha-D-ribose 1-diphosphate ⇌ Nicotinate D-ribonucleotide + Diphosphate in the cytosol. NAPRTase (rev) (EC 2.4.2.11), encoded by BCBOFKEN_03421.

Channel-type facilitator
- Nitrite [cytosol] ⇌ Nitrite [extracellular space]. Nitrite transport, extracellular, encoded by BCBOFKEN_02918.
- Zinc [extracellular space] → Zinc [cytosol]. Cation Diffusion Facilitator (Cdf) Tcdb:2.A.4.2.3, encoded by BCBOFKEN_00773 or BCBOFKEN_02368 or BCBOFKEN_05300.

beta-Alanine metabolism
- L-Carnosine + H2O → Beta-Alanine + L-Histidine in the cytosol. Nalpha-(beta-alanyl)-L-histidine hydrolase IR, encoded by BCBOFKEN_00225.

Other
- H+ + Ammonia ⇌ Ammonium in the cytosol. Ammomnium proton dissociation, spontaneous (no gene).

Biomass and maintenance functions
- ATP + H2O → ADP + H+ + Phosphate in the cytosol. Nucleoside-triphosphatase (ATP) (EC 3.6.1.15, 3.6.1.3, 3.6.1.5, 3.6.1.8, 3.6.3.1, 3.6.3.10, 3.6.3.11, 3.6.3.12, 3.6.3.14, 3.6.3.15, 3.6.3.16, 3.6.3.17, 3.6.3.18, 3.6.3.19, 3.6.3.2, 3.6.3.20, 3.6.3.21, 3.6.3.22, 3.6.3.23, 3.6.3.24, 3.6.3.25, 3.6.3.26, 3.6.3.27, 3.6.3.28, 3.6.3.29, 3.6.3.3, 3.6.3.30, 3.6.3.31, 3.6.3.32, 3.6.3.33, 3.6.3.34, 3.6.3.35, 3.6.3.36, 3.6.3.37, 3.6.3.38, 3.6.3.39, 3.6.3.4, 3.6.3.40, 3.6.3.41, 3.6.3.42, 3.6.3.43, 3.6.3.44, 3.6.3.46, 3.6.3.47, 3.6.3.48, 3.6.3.49, 3.6.3.5, 3.6.3.50, 3.6.3.51, 3.6.3.52, 3.6.3.53, 3.6.3.54, 3.6.3.6, 3.6.3.7, 3.6.3.8, 3.6.3.9, 3.6.4.1, 3.6.4.10, 3.6.4.11, 3.6.4.12, 3.6.4.13, 3.6.4.2, 3.6.4.3, 3.6.4.4, 3.6.4.5, 3.6.4.6, 3.6.4.7, 3.6.4.8, 3.6.4.9), encoded by BCBOFKEN_00058 or BCBOFKEN_00803.
- ATP + H2O → ADP + H+ + Phosphate in the cytosol. ATP maintenance requirement (EC 3.6.1.15, 3.6.1.3, 3.6.1.5), no gene assigned.

Photorespiration/Glyoxylate Degredation
- H+ + Oxalate → CO2 + Formate in the cytosol. Oxalate decarboxylase (EC 4.1.1.2), encoded by BCBOFKEN_01327 or BCBOFKEN_03799.

Gluconeogenesis
- S-Acetyldihydrolipoamide + CoA ⇌ Acetyl-CoA + Dihydrolipoamide in the cytosol. Pyruvate dehydrogenase (dihydrolipoamide) reversible (EC 2.3.1.12, 2.3.1.168), encoded by BCBOFKEN_00409.

Aromatic Compounds Degradation, Homogentisate pathway
- O2 + L-Phenylalanine + Tetrahydromonapterin → Dihydromonapterin + H2O + L-Tyrosine in the cytosol. L Phenylalanine tetrahydrobiopterinoxygen oxidoreductase  Tetrahydromonapterin, encoded by BCBOFKEN_00012 and BCBOFKEN_00013.

Phosphonate and phosphate metabolism
- Phosphonoacetaldehyde + H2O + H+ + NAD+ → NADH + Phosphonoacetate in the cytosol. PHHL2, encoded by BCBOFKEN_04918.
- H2O + Phosphonoacetate ⇌ Acetate + 3 H+ + Phosphate in the cytosol. PHHL, encoded by BCBOFKEN_02416.

Vitamins and Cofactor Biosynthesis
- D-4'-Phosphopantothenate + CTP + L-Cysteine → N-((R)-4-Phosphopantothenoyl)-L-cysteine + CDP + H+ + Phosphate in the cytosol. Phosphopantothenate-cysteine ligase (EC 6.3.2.5), encoded by BCBOFKEN_00515.

Amino acid metabolism: Proline and Arginine metabolism
- 2-Oxoglutarate + O2 + L-Proline → Trans 4 Hydroxy L proline + CO2 + Succinate in the cytosol. Prolyl 4-hydroxylase (EC 1.14.11.2), encoded by BCBOFKEN_00136.

Translation
- Alpha-D-Ribose 5-phosphate + Uracil → H2O + Pseudouridine 5 phosphate in the cytosol. Pseudouridylate synthase, no gene assigned.

Oxidoreduction of electron transfer metabolites
- H+ + NADPH + Succinyl-CoA ⇌ CoA + NADP+ + Succinic semialdehyde in the cytosol. Succinyl-coA reductase (NADPH) (EC 1.2.1.76), encoded by BCBOFKEN_03655.

Thiamine metabolism
- H2O + Thiamin → 4-Amino-5-hydroxymethyl-2-methylpyrimidine + 4-Methyl-5-(2-hydroxyethyl)-thiazole + H+ in the cytosol. Thiaminase (EC 3.5.99.2), encoded by BCBOFKEN_01940 or BCBOFKEN_04504.

Aminosugar metabolism
- H2O + UDP-N-acetyl-D-glucosamine ⇌ N-Acetyl-D-mannosamine + H+ + UDP in the cytosol. UDP-N-acetyl-D-glucosamine 2-epimerase (Hydrolysis) (EC 3.2.1.183, 5.1.3.14, 5.1.3.7), encoded by BCBOFKEN_02650.

Peptidoglycan Metabolism
- Undecaprenyl-diphospho-N-acetylmuramoyl-L-alanyl-gamma-D-glutamyl-L-lysyl-D-alanyl-D-alanine + UDP-N-acetyl-D-glucosamine → H+ + Undecaprenyl-diphospho-N-acetylmuramoyl-(N-acetylglucosamine)-L-alanyl-gamma-D-glutamyl-L-lysyl-D-alanyl-D-alanine + UDP in the cytosol. UDP-N-acetylglucosamine-N-acetylmuramyl-(pentapeptide)pyrophosphoryl-undecaprenol N-acetylglucosamine transferase (EC 2.4.1.227), no gene assigned.

UREA CYCLE
- H2O + 2 H+ + Urea → CO2 + 2 Ammonium in the cytosol. Urease (EC 3.5.1.5), encoded by BCBOFKEN_04241 or (BCBOFKEN_04241 and BCBOFKEN_04242) or (BCBOFKEN_04241 and BCBOFKEN_04243) or (BCBOFKEN_04242 and BCBOFKEN_04243) or (BCBOFKEN_04241 and BCBOFKEN_04242 and BCBOFKEN_04243) or (BCBOFKEN_04245 and BCBOFKEN_04246 and BCBOFKEN_04247 and BCBOFKEN_04248).